Valine, leucine and isoleucine degradation in an organism or community that the file does not name
Subsystem of SRR9275250.asm1 (Gibbons-Lab/2021_microbiome_course_data), a genome-scale metabolic model of an organism or community that the file does not name. It holds 5 reactions and 6 genes.
The model file names no subsystems; reactions are grouped by the subsystem or pathway that their identifiers have in BiGG, VMH, KEGG or MetaCyc, so a group may be only a fragment of its pathway.

1. Methylcrotonoyl-CoA carboxylase, EC 6.4.1.4
   3-Methylbut-2-enoyl-CoA + ATP + Bicarbonate -> 3-Methylglutaconyl-CoA + ADP + H+ + Phosphate  (cytosol)
   Genes: k141_28_276 or (k141_28_276 and k141_28_277)
   KEGG R04138; MetaNetX MNXR101411

2. Methylglutaconyl-CoA hydratase, EC 4.2.1.18
   3-Methylglutaconyl-CoA + H2O <-> Hydroxymethylglutaryl CoA  (cytosol)
   MetaNetX MNXR101513

3. 2-oxoisovalerate dehydrogenase (acylating; 4-methyl-2-oxopentaoate), EC 1.2.1.25
   4-Methyl-2-oxopentanoate + CoA + NAD+ <-> CO2 + Isovaleryl-CoA + NADH  (cytosol)
   Genes: k141_8_23 or (k141_28_154 and k141_8_23) or (k141_30_176 and k141_8_23) or (k141_30_176 and k141_8_22 and k141_8_23)
   Rhea 25177, 25178; KEGG R01651; MetaNetX MNXR102172

4. 2-oxoisovalerate dehydrogenase (acylating; 3-methyl-2-oxobutanoate), EC 1.2.1.25
   3-Methyl-2-oxobutanoate + CoA + NAD+ -> CO2 + Isobutyryl-CoA + NADH  (cytosol)
   Genes: k141_8_23 or (k141_28_154 and k141_8_23) or (k141_30_176 and k141_8_23) or (k141_30_176 and k141_8_22 and k141_8_23)
   Rhea 13997, 13998; KEGG R01210; MetaNetX MNXR102173

5. 2-oxoisovalerate dehydrogenase (acylating; 3-methyl-2-oxopentanoate), EC 1.2.1.25
   (S)-3-Methyl-2-oxopentanoate + CoA + NAD+ -> 2-Methylbutanoyl-CoA + CO2 + NADH  (cytosol)
   Genes: k141_8_23 or (k141_28_154 and k141_8_23) or (k141_30_176 and k141_8_23) or (k141_30_176 and k141_8_22 and k141_8_23)
   Rhea 30907, 30908; MetaNetX MNXR102174